TCA cycle in an organism or community that the file does not name
Subsystem of SRR9219822.asm1 (Gibbons-Lab/2021_microbiome_course_data), a genome-scale metabolic model of an organism or community that the file does not name. It holds 4 reactions and 7 genes.
The model file names no subsystems; reactions are grouped by the subsystem or pathway that their identifiers have in BiGG, VMH, KEGG or MetaCyc, so a group may be only a fragment of its pathway.

1. FRD5, EC 1.3.99.1
   Fumarate + Menaquinol 6 => Menaquinone 6 + Succinate  (cytosol)
   Genes: k141_38_46
   MetaNetX MNXR99640

2. Pyruvate carboxylase, EC 6.4.1.1
   ATP + Bicarbonate + Pyruvate => ADP + H+ + Oxaloacetate + Phosphate  (cytosol)
   Genes: k141_178_19 or k141_178_20
   Rhea 20844, 20845; KEGG R00344; MetaNetX MNXR102391

3. Pyruvate dehydrogenase (dihydrolipoamide dehydrogenase) reversible, EC 1.8.1.4
   Dihydrolipoamide + NAD+ => H+ + Lipoamide + NADH  (cytosol)
   Genes: k141_172_3 or k141_227_23 or k141_297_21
   Rhea 33059, 33060; KEGG R01698; MetaNetX MNXR100066

4. Oxoglutarate dehydrogenase (lipoamide), EC 1.2.4.2
   2-Oxoglutarate + H+ + Lipoamide <=> CO2 + S Succinyldihydrolipoamide  (cytosol)
   Genes: k141_229_29
   MetaNetX MNXR95657